# Cardiolipin Biosynthesis CL(18:2(9Z,12Z)/20:2(11Z,14Z)/16:1(9Z)/20:2(11Z,14Z)) (SMP0217954)

Organism: Homo sapiens
Category: Metabolite Pathway / Metabolic

## Description
Cardiolipin (CL) is an important component of the inner mitochondrial membrane where it constitutes about 20% of the total lipid composition. It is essential for the optimal function of numerous enzymes that are involved in mitochondrial energy metabolism (Wikipedia). Cardiolipin biosynthesis occurs mainly in the mitochondria, but there also exists an alternative synthesis route for CDP-diacylglycerol that takes place in the endoplasmic reticulum. This second route may supplement this pathway. All membrane-localized enzymes are coloured dark green in the image. First, dihydroxyacetone phosphate (or glycerone phosphate) from glycolysis is used by the cytosolic enzyme glycerol-3-phosphate dehydrogenase [NAD(+)] to synthesize sn-glycerol 3-phosphate. Second, the mitochondrial outer membrane enzyme glycerol-3-phosphate acyltransferase esterifies an acyl-group to the sn-1 position of sn-glycerol 3-phosphate to form 1-acyl-sn-glycerol 3-phosphate (lysophosphatidic acid or LPA). Third, the enzyme 1-acyl-sn-glycerol-3-phosphate acyltransferase converts LPA into phosphatidic acid (PA or 1,2-diacyl-sn-glycerol 3-phosphate) by esterifying an acyl-group to the sn-2 position of the glycerol backbone. PA is then transferred to the inner mitochondrial membrane to continue cardiolipin synthesis. Fourth, magnesium-dependent phosphatidate cytidylyltransferase catalyzes the conversion of PA into CDP-diacylglycerol. Fifth, CDP-diacylglycerol--glycerol-3-phosphate 3-phosphatidyltransferase synthesizes phosphatidylglycerophosphate (PGP). Sixth, phosphatidylglycerophosphatase and protein-tyrosine phosphatase dephosphorylates PGP to form phosphatidylglycerol (PG). Last, cardiolipin synthase catalyzes the synthesis of cardiolipin by transferring a phosphatidyl group from a second CDP-diacylglycerol to PG. It requires a divalent metal cation cofactor.

## References
PMID 16678169, PMID 21173190, PMID 22409430, PMID 16460752, PMID 24549054, PMID 7772607, PMID 14702039, PMID 17974005